# Metabolic pathways - Magnetospirillum gryphiswaldense MSR-1 (part 4 of 7)
KEGG pathway mgry01100
Organism: Magnetospirillum gryphiswaldense MSR-1 (Prokaryotes > Bacteria > Alphaproteobacteria > Magnetospirillum)
Derived from the reference map by orthology, which does not show that the pathway is active here.

[Riboflavin biosynthesis, plants and bacteria, GTP => riboflavin/FMN/FAD (module M00125, partly present)]
6) 5-Amino-6-(1-D-ribitylamino)uracil + L-3,4-Dihydroxybutan-2-one 4-phosphate <=> 6,7-Dimethyl-8-(D-ribityl)lumazine. 5-Amino-6-(1-D-ribitylamino)uracil + L-3,4-Dihydroxybutan-2-one 4-phosphate <=> 6,7-Dimethyl-8-(D-ribityl)lumazine + 2 H2O + Orthophosphate (R04457, EC 2.5.1.78). Catalysed by 6,7-dimethyl-8-ribityllumazine synthase: ribH1 (MSR1_10910).
7) 6,7-Dimethyl-8-(D-ribityl)lumazine <=> Riboflavin. 2 6,7-Dimethyl-8-(D-ribityl)lumazine <=> Riboflavin + 5-Amino-6-(1-D-ribitylamino)uracil (R00066, EC 2.5.1.9). Catalysed by riboflavin synthase: ribE (MSR1_10890).
8) Riboflavin <=> FMN. ATP + Riboflavin <=> ADP + FMN (R00549, EC 2.7.1.26). Catalysed by riboflavin kinase / FMN adenylyltransferase: ribF (MSR1_35930).
9) FMN <=> FAD. ATP + FMN <=> Diphosphate + FAD (R00161, EC 2.7.7.2). Catalysed by riboflavin kinase / FMN adenylyltransferase: ribF.

[Formaldehyde assimilation, serine pathway (module M00346, partly present)]
1) Glycine <=> L-Serine. 5,10-Methylenetetrahydrofolate + Glycine + H2O <=> Tetrahydrofolate + L-Serine (R00945, EC 2.1.2.1). Catalysed by glycine hydroxymethyltransferase: glyA1 (MSR1_10860).
2) L-Serine <=> Hydroxypyruvate. L-Serine + Glyoxylate <=> Hydroxypyruvate + Glycine (R00588, EC 2.6.1.45). Catalysed by alanine-glyoxylate transaminase / serine-glyoxylate transaminase / serine-pyruvate transaminase: pucG (MSR1_19720).
3) Hydroxypyruvate <=> D-Glycerate. D-Glycerate + NAD+ <=> Hydroxypyruvate + NADH + H+ (R01388, EC 1.1.1.26). Catalysed by glyoxylate reductase: MSR1_24750.
4) D-Glycerate <=> 2-Phospho-D-glycerate. D-Glycerate + ATP <=> 2-Phospho-D-glycerate + ADP (R08572, EC 2.7.1.165). Catalysed by glycerate 2-kinase: ttuD (MSR1_16470).
5) 2-Phospho-D-glycerate <=> Phosphoenolpyruvate. Reaction R00658 (eno), as in step 9 of module M00001.
6) Phosphoenolpyruvate <=> Oxaloacetate. Orthophosphate + Oxaloacetate <=> H2O + Phosphoenolpyruvate + CO2 (R00345, EC 4.1.1.31). Catalysed by phosphoenolpyruvate carboxylase: ppc (MSR1_20500).
7) Oxaloacetate <=> (S)-Malate. Reaction R00342 (mdh), as in step 10 of module M00009.
8) (S)-Malate <=> L-Malyl-CoA. Reaction R01256. No gene is listed for this step.
9) L-Malyl-CoA <=> Glyoxylate. Reaction R00473 (mcl1), as in step 10 of module M00373.
10) Glyoxylate <=> Glycine. Reaction R00588 (pucG), as in step 2 of module M00346.

[Deoxyribonucleotide biosynthesis, ADP/GDP/CDP/UDP => dATP/dGTP/dCTP/dUTP (module M00053, partly present)]
1) ADP <=> dADP. dADP + Thioredoxin disulfide + H2O <=> Thioredoxin + ADP (R02017, EC 1.17.4.1). Catalysed by ribonucleoside-diphosphate reductase alpha chain: nrdJ (MSR1_14280), nrdZ (MSR1_28910).
2) dADP <=> dATP. ATP + dADP <=> ADP + dATP (R01137, EC 2.7.4.6). Catalysed by nucleoside-diphosphate kinase: ndk.
3) New starting compound: GDP <=> dGDP. dGDP + Thioredoxin disulfide + H2O <=> GDP + Thioredoxin (R02019, EC 1.17.4.1). Catalysed by ribonucleoside-diphosphate reductase alpha chain: nrdJ, nrdZ.
4) dGDP <=> dGTP. ATP + dGDP <=> ADP + dGTP (R01857, EC 2.7.4.6). Catalysed by nucleoside-diphosphate kinase: ndk.
5) New starting compound: CDP <=> dCDP. dCDP + Thioredoxin disulfide + H2O <=> Thioredoxin + CDP (R02024, EC 1.17.4.1). Catalysed by ribonucleoside-diphosphate reductase alpha chain: nrdJ, nrdZ.
6) dCDP <=> dCTP. ATP + dCDP <=> ADP + dCTP (R02326, EC 2.7.4.6). Catalysed by nucleoside-diphosphate kinase: ndk.
7) New starting compound: UDP <=> dUDP. dUDP + Thioredoxin disulfide + H2O <=> Thioredoxin + UDP (R02018, EC 1.17.4.1). Catalysed by ribonucleoside-diphosphate reductase alpha chain: nrdJ, nrdZ.
8) dUDP <=> dUTP. ATP + dUDP <=> ADP + dUTP (R02331, EC 2.7.4.6). Catalysed by nucleoside-diphosphate kinase: ndk.

[C5 isoprenoid biosynthesis, non-mevalonate pathway (module M00096, partly present)]
1) D-Glyceraldehyde 3-phosphate + Pyruvate <=> 1-Deoxy-D-xylulose 5-phosphate. Pyruvate + D-Glyceraldehyde 3-phosphate <=> 1-Deoxy-D-xylulose 5-phosphate + CO2 (R05636, EC 2.2.1.7). Catalysed by 1-deoxy-D-xylulose-5-phosphate synthase: dxs (MSR1_09810).
2) 1-Deoxy-D-xylulose 5-phosphate <=> 2-C-Methyl-D-erythritol 4-phosphate. 2-C-Methyl-D-erythritol 4-phosphate + NADP+ <=> 1-Deoxy-D-xylulose 5-phosphate + NADPH + H+ (R05688, EC 1.1.1.267). Catalysed by 1-deoxy-D-xylulose-5-phosphate reductoisomerase: dxr (MSR1_10580).
3) 2-C-Methyl-D-erythritol 4-phosphate <=> 4-(Cytidine 5'-diphospho)-2-C-methyl-D-erythritol. 2-C-Methyl-D-erythritol 4-phosphate + CTP <=> 4-(Cytidine 5'-diphospho)-2-C-methyl-D-erythritol + Diphosphate (R05633, EC 2.7.7.60). Catalysed by 2-C-methyl-D-erythritol 4-phosphate cytidylyltransferase / 2-C-methyl-D-erythritol 2,4-cyclodiphosphate synthase: ispDF (MSR1_11070).
4) 4-(Cytidine 5'-diphospho)-2-C-methyl-D-erythritol <=> 2-Phospho-4-(cytidine 5'-diphospho)-2-C-methyl-D-erythritol. 4-(Cytidine 5'-diphospho)-2-C-methyl-D-erythritol + ATP <=> 2-Phospho-4-(cytidine 5'-diphospho)-2-C-methyl-D-erythritol + ADP (R05634, EC 2.7.1.148). Catalysed by 4-diphosphocytidyl-2-C-methyl-D-erythritol kinase: ispE (MSR1_33120).
5) 2-Phospho-4-(cytidine 5'-diphospho)-2-C-methyl-D-erythritol <=> 2-C-Methyl-D-erythritol 2,4-cyclodiphosphate. 2-Phospho-4-(cytidine 5'-diphospho)-2-C-methyl-D-erythritol <=> 2-C-Methyl-D-erythritol 2,4-cyclodiphosphate + CMP (R05637, EC 4.6.1.12). Catalysed by 2-C-methyl-D-erythritol 4-phosphate cytidylyltransferase / 2-C-methyl-D-erythritol 2,4-cyclodiphosphate synthase: ispDF.
6) 2-C-Methyl-D-erythritol 2,4-cyclodiphosphate <=> 1-Hydroxy-2-methyl-2-butenyl 4-diphosphate. 2-C-Methyl-D-erythritol 2,4-cyclodiphosphate + 2 Reduced ferredoxin <=> 1-Hydroxy-2-methyl-2-butenyl 4-diphosphate + H2O + 2 Oxidized ferredoxin (R08689, EC 1.17.7.1). Catalysed by (E)-4-hydroxy-3-methylbut-2-enyl-diphosphate synthase: ispG (MSR1_26660). Alternatively: 1-Hydroxy-2-methyl-2-butenyl 4-diphosphate + H2O + Oxidized flavodoxin <=> 2-C-Methyl-D-erythritol 2,4-cyclodiphosphate + Reduced flavodoxin (R10859, EC 1.17.7.3). Catalysed by (E)-4-hydroxy-3-methylbut-2-enyl-diphosphate synthase: ispG.
7) 1-Hydroxy-2-methyl-2-butenyl 4-diphosphate <=> Isopentenyl diphosphate. 1-Hydroxy-2-methyl-2-butenyl 4-diphosphate + 2 Reduced ferredoxin + 2 H+ <=> Isopentenyl diphosphate + 2 Oxidized ferredoxin + H2O (R05884, EC 1.17.7.4). Catalysed by 4-hydroxy-3-methylbut-2-en-1-yl diphosphate reductase: ispH (MSR1_34800).
8) Isopentenyl diphosphate <=> Dimethylallyl diphosphate. Reaction R01123. No gene is listed for this step.

[Ubiquinone biosynthesis, prokaryotes, chorismate (+ polyprenyl-PP) => ubiquinol (module M00117, partly present)]
1) Chorismate <=> 4-Hydroxybenzoate. Reaction R01302. No gene is listed for this step.
2) 4-Hydroxybenzoate + all-trans-Polyprenyl diphosphate <=> 4-Hydroxy-3-polyprenylbenzoate. all-trans-Polyprenyl diphosphate + 4-Hydroxybenzoate <=> 4-Hydroxy-3-polyprenylbenzoate + Diphosphate (R05000, EC 2.5.1.39). Catalysed by 4-hydroxybenzoate polyprenyltransferase: ubiA (MSR1_28160).
3) 4-Hydroxy-3-polyprenylbenzoate <=> 2-Polyprenylphenol. 2-Polyprenylphenol + CO2 <=> 4-Hydroxy-3-polyprenylbenzoate (R04985, EC 4.1.1.98). Catalysed by 4-hydroxy-3-polyprenylbenzoate decarboxylase: ubiD (MSR1_36380); flavin prenyltransferase: ubiX (MSR1_07760).
4) 2-Polyprenylphenol <=> 2-Polyprenyl-6-hydroxyphenol. Reaction R08768. No gene is listed for this step.
5) 2-Polyprenyl-6-hydroxyphenol <=> 2-Polyprenyl-6-methoxyphenol. 2-Polyprenyl-6-hydroxyphenol + S-Adenosyl-L-methionine <=> 2-Polyprenyl-6-methoxyphenol + S-Adenosyl-L-homocysteine (R08769, EC 2.1.1.222). Catalysed by 2-polyprenyl-6-hydroxyphenyl methylase / 3-demethylubiquinone-9 3-methyltransferase: ubiG_2 (MSR1_26050).
6) 2-Polyprenyl-6-methoxyphenol <=> 2-Methoxy-6-all-trans-polyprenyl-1,4-benzoquinol. 2-Polyprenyl-6-methoxyphenol + Oxygen <=> 2-Methoxy-6-all-trans-polyprenyl-1,4-benzoquinol + H2O (R12658, EC 1.14.13.-). Catalysed by 2-octaprenyl-6-methoxyphenol hydroxylase: ubiH (MSR1_30270).
7) 2-Methoxy-6-all-trans-polyprenyl-1,4-benzoquinol <=> 5-Methoxy-2-methyl-3-(all-trans-polyprenyl)benzene-1,4-diol. S-Adenosyl-L-methionine + 2-Methoxy-6-all-trans-polyprenyl-1,4-benzoquinol <=> S-Adenosyl-L-homocysteine + 5-Methoxy-2-methyl-3-(all-trans-polyprenyl)benzene-1,4-diol (R09737, EC 2.1.1.201). Catalysed by demethylmenaquinone methyltransferase / 2-methoxy-6-polyprenyl-1,4-benzoquinol methylase: ubiE_1 (MSR1_08220), ubiE_3 (MSR1_34640).
8) 5-Methoxy-2-methyl-3-(all-trans-polyprenyl)benzene-1,4-diol <=> 3-Demethylubiquinol. 5-Methoxy-2-methyl-3-(all-trans-polyprenyl)benzene-1,4-diol + Reduced acceptor + Oxygen <=> 3-Demethylubiquinol + Acceptor + H2O (R12067, EC 1.14.99.60). Catalysed by 3-demethoxyubiquinol 3-hydroxylase: coq7 (MSR1_17030).
9) 3-Demethylubiquinol <=> Ubiquinol. S-Adenosyl-L-methionine + 3-Demethylubiquinol <=> S-Adenosyl-L-homocysteine + Ubiquinol (R12657, EC 2.1.1.64). Catalysed by 2-polyprenyl-6-hydroxyphenyl methylase / 3-demethylubiquinone-9 3-methyltransferase: ubiG_2.

[Ubiquinone biosynthesis, O2-independent, prokaryotes, chorismate (+ polyprenyl-PP) => ubiquinol (module M00989, partly present)]
1) Chorismate <=> 4-Hydroxybenzoate. Reaction R01302. No gene is listed for this step.
2) 4-Hydroxybenzoate + all-trans-Polyprenyl diphosphate <=> 4-Hydroxy-3-polyprenylbenzoate. Reaction R05000 (ubiA), as in step 2 of module M00117.
3) 4-Hydroxy-3-polyprenylbenzoate <=> 2-Polyprenylphenol. Reaction R04985 (ubiD, ubiX), as in step 3 of module M00117.
4) 2-Polyprenylphenol <=> 2-Polyprenyl-6-hydroxyphenol. 2-Polyprenylphenol + Prephenate + Acceptor <=> 2-Polyprenyl-6-hydroxyphenol + Phenylpyruvate + CO2 + Reduced acceptor (R13439, EC 1.97.1.15). Catalysed by 2-(all-trans-polyprenyl)phenol 6-hydroxylase (prephenate) UbiU: yhbU (MSR1_23330); 2-(all-trans-polyprenyl)phenol 6-hydroxylase (prephenate) UbiV: MSR1_23320.
5) 2-Polyprenyl-6-hydroxyphenol <=> 2-Polyprenyl-6-methoxyphenol. Reaction R08769 (ubiG_2), as in step 5 of module M00117.
6) 2-Polyprenyl-6-methoxyphenol <=> 2-Methoxy-6-all-trans-polyprenyl-1,4-benzoquinol. 2-Polyprenyl-6-methoxyphenol + Prephenate + Acceptor <=> 2-Methoxy-6-all-trans-polyprenyl-1,4-benzoquinol + Phenylpyruvate + CO2 + Reduced acceptor (R13440, EC 1.97.1.15). Catalysed by 2-(all-trans-polyprenyl)phenol 6-hydroxylase (prephenate) UbiU: yhbU; 2-(all-trans-polyprenyl)phenol 6-hydroxylase (prephenate) UbiV: MSR1_23320.
7) 2-Methoxy-6-all-trans-polyprenyl-1,4-benzoquinol <=> 5-Methoxy-2-methyl-3-(all-trans-polyprenyl)benzene-1,4-diol. Reaction R09737 (ubiE_1, ubiE_3), as in step 7 of module M00117.
8) 5-Methoxy-2-methyl-3-(all-trans-polyprenyl)benzene-1,4-diol <=> 3-Demethylubiquinol. 5-Methoxy-2-methyl-3-(all-trans-polyprenyl)benzene-1,4-diol + Prephenate + Acceptor <=> 3-Demethylubiquinol + Phenylpyruvate + CO2 + Reduced acceptor (R13441, EC 1.97.1.15). Catalysed by 2-(all-trans-polyprenyl)phenol 6-hydroxylase (prephenate) UbiU: yhbU; 2-(all-trans-polyprenyl)phenol 6-hydroxylase (prephenate) UbiV: MSR1_23320.
9) 3-Demethylubiquinol <=> Ubiquinol. Reaction R12657 (ubiG_2), as in step 9 of module M00117.

[De novo pyrimidine biosynthesis, glutamine (+ PRPP) => UMP (module M00051, partly present)]
1) L-Glutamine <=> Carbamoyl phosphate. 2 ATP + L-Glutamine + HCO3- + H2O <=> 2 ADP + Orthophosphate + L-Glutamate + Carbamoyl phosphate (R00575, EC 6.3.5.5). Catalysed by carbamoyl-phosphate synthase large subunit: carB (MSR1_33230); carbamoyl-phosphate synthase small subunit: carA (MSR1_33240).
2) Carbamoyl phosphate <=> N-Carbamoyl-L-aspartate. Carbamoyl phosphate + L-Aspartate <=> Orthophosphate + N-Carbamoyl-L-aspartate (R01397, EC 2.1.3.2). Catalysed by aspartate carbamoyltransferase catalytic subunit: pyrB (MSR1_19090).
3) N-Carbamoyl-L-aspartate <=> (S)-Dihydroorotate. (S)-Dihydroorotate + H2O <=> N-Carbamoyl-L-aspartate (R01993, EC 3.5.2.3). Catalysed by dihydroorotase: allB (MSR1_17110), pyrC (MSR1_19080).
4) (S)-Dihydroorotate <=> Orotate. (S)-Dihydroorotate + Quinone <=> Orotate + Hydroquinone (R01868, EC 1.3.5.2). Catalysed by dihydroorotate dehydrogenase: pyrD (MSR1_33680).
5) Orotate + 5-Phospho-alpha-D-ribose 1-diphosphate <=> Orotidine 5'-phosphate. Orotidine 5'-phosphate + Diphosphate <=> Orotate + 5-Phospho-alpha-D-ribose 1-diphosphate (R01870, EC 2.4.2.10). Catalysed by orotate phosphoribosyltransferase: pyrE (MSR1_07380).
6) Orotidine 5'-phosphate <=> UMP. Orotidine 5'-phosphate <=> UMP + CO2 (R00965, EC 4.1.1.23). Catalysed by orotidine-5'-phosphate decarboxylase: pyrF (MSR1_25730).

[Leucine degradation, leucine => acetoacetate + acetyl-CoA (module M00036, partly present)]
1) L-Leucine <=> 4-Methyl-2-oxopentanoate. L-Leucine + 2-Oxoglutarate <=> 4-Methyl-2-oxopentanoate + L-Glutamate (R01090, EC 2.6.1.42). Catalysed by branched-chain amino acid aminotransferase: dat_2, ilvE.
2) 4-Methyl-2-oxopentanoate + Enzyme N6-(lipoyl)lysine => [Dihydrolipoyllysine-residue (2-methylpropanoyl)transferase] S-(3-methylbutanoyl)dihydrolipoyllysine. Reaction R07601 then R07602. No gene is listed for this step.
3) [Dihydrolipoyllysine-residue (2-methylpropanoyl)transferase] S-(3-methylbutanoyl)dihydrolipoyllysine <=> 3-Methylbutanoyl-CoA + Enzyme N6-(dihydrolipoyl)lysine. Reaction R04097. No gene is listed for this step.
4) Enzyme N6-(dihydrolipoyl)lysine <=> Enzyme N6-(lipoyl)lysine. Reaction R07618 (lpd, lpd3), as in step 6 of module M00009.
5) From the product of step 3: 3-Methylbutanoyl-CoA <=> 3-Methylcrotonyl-CoA. 3-Methylbutanoyl-CoA + FAD <=> 3-Methylcrotonyl-CoA + FADH2 (R04095, EC 1.3.8.4). Catalysed by isovaleryl-CoA dehydrogenase: mmgC_3 (MSR1_18050).
6) 3-Methylcrotonyl-CoA <=> 3-Methylglutaconyl-CoA. ATP + 3-Methylcrotonyl-CoA + HCO3- <=> ADP + Orthophosphate + 3-Methylglutaconyl-CoA (R04138, EC 6.4.1.4). Catalysed by 3-methylcrotonyl-CoA carboxylase alpha subunit: accA1_2 (MSR1_18080); 3-methylcrotonyl-CoA carboxylase beta subunit: MSR1_18060.
7) 3-Methylglutaconyl-CoA <=> (S)-3-Hydroxy-3-methylglutaryl-CoA. (S)-3-Hydroxy-3-methylglutaryl-CoA <=> 3-Methylglutaconyl-CoA + H2O (R02085, EC 4.2.1.18). Catalysed by methylglutaconyl-CoA hydratase: menB (MSR1_01480), paaF_1 (MSR1_18070).
8) (S)-3-Hydroxy-3-methylglutaryl-CoA <=> Acetoacetate. (S)-3-Hydroxy-3-methylglutaryl-CoA <=> Acetyl-CoA + Acetoacetate (R01360, EC 4.1.3.4). Catalysed by hydroxymethylglutaryl-CoA lyase: yngG (MSR1_18090).

[Pyrimidine deoxyribonucleotide biosynthesis, UDP => dTTP (module M00938, partly present)]
1) UDP <=> dUDP. Reaction R02018 (nrdJ, nrdZ), as in step 7 of module M00053.
2) dUDP <=> dUTP. Reaction R02331 (ndk), as in step 8 of module M00053.
3) dUTP <=> dUMP. dUTP + H2O <=> dUMP + Diphosphate (R02100, EC 3.6.1.23). Catalysed by dUTP diphosphatase: dut (MSR1_34670).
4) dUMP <=> dTMP. 5,10-Methylenetetrahydrofolate + dUMP + NADPH + H+ <=> Tetrahydrofolate + dTMP + NADP+ (R06613, EC 2.1.1.148). Catalysed by thymidylate synthase (FAD): thyX (MSR1_32260).
5) dTMP <=> dTDP. ATP + dTMP <=> ADP + dTDP (R02094, EC 2.7.4.9). Catalysed by dTMP kinase: tmk (MSR1_11390).
6) dTDP <=> dTTP. ATP + dTDP <=> ADP + dTTP (R02093, EC 2.7.4.6). Catalysed by nucleoside-diphosphate kinase: ndk.

[Thiamine biosynthesis, prokaryotes, AIR (+ DXP/tyrosine) => TMP/TPP (module M00127, partly present)]
1) Sulfur-carrier protein <=> Adenylyl-[sulfur-carrier protein]. Reaction R07459. No gene is listed for this step.
2) Adenylyl-[sulfur-carrier protein] <=> Thiocarboxy-[sulfur-carrier protein]. Reaction R07461. No gene is listed for this step.
3) New starting compound: L-Tyrosine <=> Iminoglycine. Reaction R10246. No gene is listed for this step.
4) 1-Deoxy-D-xylulose 5-phosphate + Iminoglycine + Thiocarboxy-[sulfur-carrier protein] <=> 2-[(2R,5Z)-2-Carboxy-4-methylthiazol-5(2H)-ylidene]ethyl phosphate. 1-Deoxy-D-xylulose 5-phosphate + Iminoglycine + Thiocarboxy-[sulfur-carrier protein] <=> 2-[(2R,5Z)-2-Carboxy-4-methylthiazol-5(2H)-ylidene]ethyl phosphate + Sulfur-carrier protein + 2 H2O (R10247, EC 2.8.1.10). Catalysed by thiazole synthase: thiG (MSR1_16750).
5) 2-[(2R,5Z)-2-Carboxy-4-methylthiazol-5(2H)-ylidene]ethyl phosphate <=> 2-(2-Carboxy-4-methylthiazol-5-yl)ethyl phosphate. Reaction R09977. No gene is listed for this step.
6) New starting compound: Aminoimidazole ribotide <=> 4-Amino-2-methyl-5-(phosphooxymethyl)pyrimidine. Aminoimidazole ribotide + S-Adenosyl-L-methionine <=> 4-Amino-2-methyl-5-(phosphooxymethyl)pyrimidine + 5'-Deoxyadenosine + L-Methionine + Formate + CO (R03472, EC 4.1.99.17). Catalysed by phosphomethylpyrimidine synthase: thiC (MSR1_00790).
7) 4-Amino-2-methyl-5-(phosphooxymethyl)pyrimidine <=> 4-Amino-5-hydroxymethyl-2-methylpyrimidine diphosphate. ATP + 4-Amino-2-methyl-5-(phosphooxymethyl)pyrimidine <=> ADP + 4-Amino-5-hydroxymethyl-2-methylpyrimidine diphosphate (R04509, EC 2.7.4.7). Catalysed by hydroxymethylpyrimidine/phosphomethylpyrimidine kinase: thiD (MSR1_06140).
8) 4-Amino-5-hydroxymethyl-2-methylpyrimidine diphosphate + 2-(2-Carboxy-4-methylthiazol-5-yl)ethyl phosphate <=> Thiamin monophosphate. 4-Amino-5-hydroxymethyl-2-methylpyrimidine diphosphate + 2-(2-Carboxy-4-methylthiazol-5-yl)ethyl phosphate <=> Thiamin monophosphate + Diphosphate + CO2 (R10712, EC 2.5.1.3). Catalysed by thiamine-phosphate pyrophosphorylase: thiE (MSR1_06940), MSR1_31890.
9) Thiamin monophosphate <=> Thiamin diphosphate. ATP + Thiamin monophosphate <=> ADP + Thiamin diphosphate (R00617, EC 2.7.4.16). Catalysed by thiamine-monophosphate kinase: thiL (MSR1_10930).

[Pyridoxal phosphate biosynthesis, erythrose-4P => pyridoxal-P (module M00124, partly present)]
1) D-Erythrose 4-phosphate <=> 4-Phospho-D-erythronate. Reaction R01825. No gene is listed for this step.
2) 4-Phospho-D-erythronate <=> 2-Oxo-3-hydroxy-4-phosphobutanoate. Reaction R04210. No gene is listed for this step.
3) 2-Oxo-3-hydroxy-4-phosphobutanoate <=> O-Phospho-4-hydroxy-L-threonine. O-Phospho-4-hydroxy-L-threonine + 2-Oxoglutarate <=> 2-Oxo-3-hydroxy-4-phosphobutanoate + L-Glutamate (R05085, EC 2.6.1.52). Catalysed by phosphoserine aminotransferase: serC.
4) O-Phospho-4-hydroxy-L-threonine <=> 2-Amino-3-oxo-4-phosphonooxybutyrate. O-Phospho-4-hydroxy-L-threonine + NAD+ <=> 2-Amino-3-oxo-4-phosphonooxybutyrate + NADH + H+ (R05681, EC 1.1.1.262). Catalysed by 4-hydroxythreonine-4-phosphate dehydrogenase: pdxA1 (MSR1_24300).
5) 2-Amino-3-oxo-4-phosphonooxybutyrate <=> 3-Amino-2-oxopropyl phosphate. 2-Amino-3-oxo-4-phosphonooxybutyrate <=> 3-Amino-2-oxopropyl phosphate + CO2 (R07406, EC 1.1.1.262). Catalysed by 4-hydroxythreonine-4-phosphate dehydrogenase: pdxA1.
6) 3-Amino-2-oxopropyl phosphate <=> Pyridoxine phosphate. 3-Amino-2-oxopropyl phosphate + 1-Deoxy-D-xylulose 5-phosphate <=> Pyridoxine phosphate + Orthophosphate + 2 H2O (R05838, EC 2.6.99.2). Catalysed by pyridoxine 5-phosphate synthase: pdxJ (MSR1_11780).
7) Pyridoxine phosphate <=> Pyridoxal phosphate. Pyridoxine phosphate + Oxygen <=> Hydrogen peroxide + Pyridoxal phosphate (R00278, EC 1.4.3.5). Catalysed by pyridoxamine 5'-phosphate oxidase: pdxH (MSR1_23440).

[Phenylacetate degradation, phenylaxetate => acetyl-CoA/succinyl-CoA (module M00878, partly present)]
1) Phenylacetic acid <=> Phenylacetyl-CoA. ATP + Phenylacetic acid + CoA <=> AMP + Diphosphate + Phenylacetyl-CoA (R02539, EC 6.2.1.30). Catalysed by phenylacetate-CoA ligase: paaK_1 (MSR1_14700), paaK_2 (MSR1_16360), paaK_4 (MSR1_29050).
2) Phenylacetyl-CoA <=> 2-(1,2-Epoxy-1,2-dihydrophenyl)acetyl-CoA. Reaction R09838. No gene is listed for this step.
3) 2-(1,2-Epoxy-1,2-dihydrophenyl)acetyl-CoA <=> 2-Oxepin-2(3H)-ylideneacetyl-CoA (R09837, EC 5.3.3.18). Catalysed by 2-(1,2-epoxy-1,2-dihydrophenyl)acetyl-CoA isomerase: paaG (MSR1_29010).
4) 2-Oxepin-2(3H)-ylideneacetyl-CoA <=> 3-Oxo-5,6-dehydrosuberyl-CoA semialdehyde. Reaction R09836. No gene is listed for this step.
5) 3-Oxo-5,6-dehydrosuberyl-CoA semialdehyde <=> 3-Oxo-5,6-dehydrosuberyl-CoA. Reaction R09820. No gene is listed for this step.
6) 3-Oxo-5,6-dehydrosuberyl-CoA <=> 5-Carboxy-2-pentenoyl-CoA. 3-Oxo-5,6-dehydrosuberyl-CoA + CoA <=> 5-Carboxy-2-pentenoyl-CoA + Acetyl-CoA (R09839, EC 2.3.1.223). Catalysed by 2-(1,2-epoxy-1,2-dihydrophenyl)acetyl-CoA isomerase: paaG.
7) 5-Carboxy-2-pentenoyl-CoA <=> (3S)-3-Hydroxyadipyl-CoA. 5-Carboxy-2-pentenoyl-CoA + H2O <=> (3S)-3-Hydroxyadipyl-CoA (R06942, EC 4.2.1.17). Catalysed by enoyl-CoA hydratase: paaF_2 (MSR1_29000), echA8_3 (MSR1_34610).
8) (3S)-3-Hydroxyadipyl-CoA <=> 3-Oxoadipyl-CoA. (3S)-3-Hydroxyadipyl-CoA + NAD+ <=> 3-Oxoadipyl-CoA + NADH + H+ (R06941, EC 1.1.1.157). Catalysed by 3-hydroxybutyryl-CoA dehydrogenase: mmgB_1 (MSR1_14900), mmgB_2 (MSR1_24710), paaH (MSR1_29020).
9) 3-Oxoadipyl-CoA <=> Succinyl-CoA. Reaction R00829. No gene is listed for this step.

[Pantothenate biosynthesis, valine/L-aspartate => pantothenate (module M00119, partly present)]
1) L-Valine <=> 3-Methyl-2-oxobutanoic acid. Reaction R01214 (dat_2, ilvE), as in step 5 of module M00019.
2) 3-Methyl-2-oxobutanoic acid <=> 2-Dehydropantoate. 5,10-Methylenetetrahydrofolate + 3-Methyl-2-oxobutanoic acid + H2O <=> Tetrahydrofolate + 2-Dehydropantoate (R01226, EC 2.1.2.11). Catalysed by 3-methyl-2-oxobutanoate hydroxymethyltransferase: panB (MSR1_34240).
3) 2-Dehydropantoate <=> (R)-Pantoate. Reaction R02472. No gene is listed for this step.
4) New starting compound: L-Aspartate <=> beta-Alanine. L-Aspartate <=> beta-Alanine + CO2 (R00489, EC 4.1.1.11). Catalysed by aspartate 1-decarboxylase: panD (MSR1_27460).
5) (R)-Pantoate + beta-Alanine <=> Pantothenate. ATP + (R)-Pantoate + beta-Alanine <=> AMP + Diphosphate + Pantothenate (R02473, EC 6.3.2.1). Catalysed by pantoate--beta-alanine ligase: panC (MSR1_34250).

[Adenine ribonucleotide degradation, AMP => Urate (module M00958, partly present)]
1) AMP <=> IMP. Reaction R00181. No gene is listed for this step.
2) IMP <=> Inosine. IMP + H2O <=> Inosine + Orthophosphate (R01126, EC 3.1.3.5). Catalysed by 5'/3'-nucleotidase: surE (MSR1_12140).
3) From the substrate of step 1: AMP <=> Adenosine. AMP + H2O <=> Adenosine + Orthophosphate (R00183, EC 3.1.3.5). Catalysed by 5'/3'-nucleotidase: surE.
4) Adenosine <=> Inosine. Adenosine + H2O <=> Inosine + Ammonia (R01560, EC 3.5.4.4). Catalysed by purine-nucleoside/S-methyl-5'-thioadenosine phosphorylase / adenosine deaminase: yfiH (MSR1_35360).
5) Inosine <=> Hypoxanthine. Inosine + Orthophosphate <=> Hypoxanthine + alpha-D-Ribose 1-phosphate (R01863, EC 2.4.2.1). Catalysed by purine-nucleoside/S-methyl-5'-thioadenosine phosphorylase / adenosine deaminase: yfiH.
6) Hypoxanthine <=> Xanthine. Reaction R01768 or R01769. No gene is listed for this step.
7) Xanthine <=> Urate. Reaction R02103 or R02107. No gene is listed for this step.

[GABA (gamma-Aminobutyrate) shunt (module M00027, partly present)]
1) L-Glutamate <=> 4-Aminobutanoate. Reaction R00261. No gene is listed for this step.
2) 4-Aminobutanoate <=> Succinate semialdehyde. 4-Aminobutanoate + Pyruvate <=> Succinate semialdehyde + L-Alanine (R10178, EC 2.6.1.96). Catalysed by 4-aminobutyrate---pyruvate transaminase: bioA_2 (MSR1_19010).
3) Succinate semialdehyde <=> Succinate. Succinate semialdehyde + NAD+ + H2O <=> Succinate + NADH + H+ (R00713, EC 1.2.1.16). Catalysed by succinate-semialdehyde dehydrogenase / glutarate-semialdehyde dehydrogenase: davD (MSR1_16340). Alternatively: Succinate semialdehyde + NADP+ + H2O <=> Succinate + NADPH + H+ (R00714, EC 1.2.1.16, 1.2.1.79). Catalysed by succinate-semialdehyde dehydrogenase / glutarate-semialdehyde dehydrogenase: davD.

[Methionine degradation (module M00035, partly present)]
1) L-Methionine <=> S-Adenosyl-L-methionine. Orthophosphate + Diphosphate + S-Adenosyl-L-methionine <=> ATP + L-Methionine + H2O (R00177, EC 2.5.1.6). Catalysed by S-adenosylmethionine synthetase: metK (MSR1_28590).
2) S-Adenosyl-L-methionine <=> S-Adenosyl-L-homocysteine. S-Adenosyl-L-methionine + DNA cytosine <=> S-Adenosyl-L-homocysteine + 5-Methylcytosine in DNA (R04858, EC 2.1.1.37). Catalysed by DNA (cytosine-5)-methyltransferase 1: haeIIIM (MSR1_33370).
3) S-Adenosyl-L-homocysteine <=> L-Homocysteine. S-Adenosyl-L-homocysteine + H2O <=> Adenosine + L-Homocysteine (R00192, EC 3.13.2.1). Catalysed by adenosylhomocysteinase: ahcY (MSR1_05460).
4) L-Serine + L-Homocysteine <=> L-Cystathionine. Reaction R01290. No gene is listed for this step.

[Polyamine biosynthesis, arginine => agmatine => putrescine => spermidine (module M00133, partly present)]
1) L-Arginine <=> Agmatine. Reaction R00566. No gene is listed for this step.
2) Agmatine <=> Putrescine. Agmatine + H2O <=> Putrescine + Urea (R01157, EC 3.5.3.11). Catalysed by agmatinase: gbh (MSR1_08030).
3) New starting compound: S-Adenosyl-L-methionine <=> S-Adenosylmethioninamine. S-Adenosyl-L-methionine + H+ <=> S-Adenosylmethioninamine + CO2 (R00178, EC 4.1.1.50). Catalysed by S-adenosylmethionine decarboxylase: speH (MSR1_27000).
4) S-Adenosylmethioninamine + Putrescine <=> Spermidine. S-Adenosylmethioninamine + Putrescine <=> 5'-Methylthioadenosine + Spermidine (R01920, EC 2.5.1.16). Catalysed by spermidine synthase: speE (MSR1_27010).

[CMP-KDO biosynthesis, ribulose-5P => CMP-KDO (module M00063, partly present)]
1) D-Ribulose 5-phosphate <=> D-Arabinose 5-phosphate. D-Arabinose 5-phosphate <=> D-Ribulose 5-phosphate (R01530, EC 5.3.1.13). Catalysed by arabinose-5-phosphate isomerase: kdsD (MSR1_38590).
2) D-Arabinose 5-phosphate <=> 3-Deoxy-D-manno-octulosonate 8-phosphate. 3-Deoxy-D-manno-octulosonate 8-phosphate + Orthophosphate <=> Phosphoenolpyruvate + D-Arabinose 5-phosphate + H2O (R03254, EC 2.5.1.55). Catalysed by 2-dehydro-3-deoxyphosphooctonate aldolase (KDO 8-P synthase): kdsA (MSR1_12980).
3) 3-Deoxy-D-manno-octulosonate 8-phosphate <=> 3-Deoxy-D-manno-octulosonate. Reaction R03350. No gene is listed for this step.
4) 3-Deoxy-D-manno-octulosonate <=> CMP-3-deoxy-D-manno-octulosonate. CTP + 3-Deoxy-D-manno-octulosonate <=> Diphosphate + CMP-3-deoxy-D-manno-octulosonate (R03351, EC 2.7.7.38). Catalysed by 3-deoxy-manno-octulosonate cytidylyltransferase (CMP-KDO synthetase): kdsB_1 (MSR1_25410), kdsB_2 (MSR1_31330).

[C1-unit interconversion, prokaryotes (module M00140, partly present)]
1) Tetrahydrofolate <=> 5,10-Methylenetetrahydrofolate. Reaction R00945 (glyA1), as in step 1 of module M00346.
2) 5,10-Methylenetetrahydrofolate <=> 5,10-Methenyltetrahydrofolate. 5,10-Methylenetetrahydrofolate + NADP+ <=> 5,10-Methenyltetrahydrofolate + NADPH (R01220, EC 1.5.1.5). Catalysed by methylenetetrahydrofolate dehydrogenase (NADP+) / methenyltetrahydrofolate cyclohydrolase: folD (MSR1_33530).
3) 5,10-Methenyltetrahydrofolate <=> 10-Formyltetrahydrofolate. 5,10-Methenyltetrahydrofolate + H2O <=> 10-Formyltetrahydrofolate + H+ (R01655, EC 3.5.4.9). Catalysed by methylenetetrahydrofolate dehydrogenase (NADP+) / methenyltetrahydrofolate cyclohydrolase: folD.
4) 10-Formyltetrahydrofolate <=> Tetrahydrofolate. Reaction R00943. No gene is listed for this step.

[Isoleucine biosynthesis, pyruvate => 2-oxobutanoate (module M00535, partly present)]
1) Pyruvate <=> (R)-2-Methylmalate. Reaction R07399. No gene is listed for this step.
2) (R)-2-Methylmalate <=> 2-Methylmaleate. (R)-2-Methylmalate <=> 2-Methylmaleate + H2O (R03896, EC 4.2.1.35). Catalysed by 3-isopropylmalate/(R)-2-methylmalate dehydratase large subunit: leuC; 3-isopropylmalate/(R)-2-methylmalate dehydratase small subunit: leuD.
3) 2-Methylmaleate <=> D-erythro-3-Methylmalate. 2-Methylmaleate + H2O <=> D-erythro-3-Methylmalate (R03898, EC 4.2.1.35). Catalysed by 3-isopropylmalate/(R)-2-methylmalate dehydratase large subunit: leuC; 3-isopropylmalate/(R)-2-methylmalate dehydratase small subunit: leuD.
4) D-erythro-3-Methylmalate <=> 2-Oxobutanoate. 2-Oxobutanoate + CO2 + NADH + H+ <=> D-erythro-3-Methylmalate + NAD+ (R00994, EC 1.1.1.85). Catalysed by 3-isopropylmalate dehydrogenase: leuB.

[Dissimilatory sulfate reduction, sulfate => H2S (module M00596, partly present)]
1) Sulfate <=> Adenylyl sulfate. Reaction R00529 (cysNC, cysD), as in step 1 of module M00176.
2) Adenylyl sulfate <=> Sulfite. Reaction R08553. No gene is listed for this step.
3) Sulfite <=> Protein-trisulfide. Protein-trisulfide + NAD+ + 3 H2O <=> Protein dithiol + Sulfite + NADH + H+ (R00861, EC 1.8.1.22). Catalysed by dissimilatory sulfite reductase alpha subunit: dsvA (MSR1_25020); dissimilatory sulfite reductase beta subunit: dsvB (MSR1_25030); dissimilatory sulfite reductase flavoprotein subunit: gltD_2 (MSR1_25100).
4) Protein-trisulfide <=> Hydrogen sulfide. Hydrogen sulfide + Protein dithiol + 2 p-Benzoquinone <=> Protein-trisulfide + 2 Hydroquinone (R13227, EC 1.8.5.10). Catalysed by [DsrC]-trisulfide reductase subunit M: MSR1_25080; [DsrC]-trisulfide reductase subunit K: MSR1_25090; [DsrC]-trisulfide reductase subunit J: MSR1_25110; [DsrC]-trisulfide reductase subunit O: ttrB_2 (MSR1_25120); [DsrC]-trisulfide reductase subunit P: MSR1_25130.

[Thiamine salvage pathway, HMP/HET => TMP (module M00899, partly present)]
1) 5-(2-Hydroxyethyl)-4-methylthiazole <=> 4-Methyl-5-(2-phosphooxyethyl)thiazole. Reaction R04448. No gene is listed for this step.
2) New starting compound: 4-Amino-5-hydroxymethyl-2-methylpyrimidine <=> 4-Amino-2-methyl-5-(phosphooxymethyl)pyrimidine. ATP + 4-Amino-5-hydroxymethyl-2-methylpyrimidine <=> ADP + 4-Amino-2-methyl-5-(phosphooxymethyl)pyrimidine (R03471, EC 2.7.1.49). Catalysed by hydroxymethylpyrimidine/phosphomethylpyrimidine kinase: thiD.
3) 4-Amino-2-methyl-5-(phosphooxymethyl)pyrimidine <=> 4-Amino-5-hydroxymethyl-2-methylpyrimidine diphosphate. Reaction R04509 (thiD), as in step 7 of module M00127.
4) 4-Amino-5-hydroxymethyl-2-methylpyrimidine diphosphate + 4-Methyl-5-(2-phosphooxyethyl)thiazole <=> Thiamin monophosphate. 4-Amino-5-hydroxymethyl-2-methylpyrimidine diphosphate + 4-Methyl-5-(2-phosphooxyethyl)thiazole <=> Diphosphate + Thiamin monophosphate (R03223, EC 2.5.1.3). Catalysed by thiamine-phosphate pyrophosphorylase: thiE, MSR1_31890.

[UDP-MurNAc biosynthesis, anhMurNAc => UDP-MurNAc (module M00996, partly present)]
1) 1,6-Anhydro-N-acetyl-beta-muramate <=> N-Acetylmuramic acid 6-phosphate. ATP + 1,6-Anhydro-N-acetyl-beta-muramate + H2O <=> ADP + N-Acetylmuramic acid 6-phosphate (R12755, EC 2.7.1.170). Catalysed by anhydro-N-acetylmuramic acid kinase: anmK (MSR1_13680).
2) N-Acetylmuramic acid 6-phosphate <=> N-Acetylmuramate. Reaction R11785. No gene is listed for this step.
3) N-Acetylmuramate <=> N-Acetylmuramic acid alpha-1-phosphate. N-Acetylmuramate + ATP <=> N-Acetylmuramic acid alpha-1-phosphate + ADP (R11024, EC 2.7.1.221). Catalysed by N-acetylmuramate 1-kinase: MSR1_25340.
4) N-Acetylmuramic acid alpha-1-phosphate <=> UDP-N-acetylmuramate. N-Acetylmuramic acid alpha-1-phosphate + UTP <=> UDP-N-acetylmuramate + Diphosphate (R11025, EC 2.7.7.99). Catalysed by N-acetyl-alpha-D-muramate 1-phosphate uridylyltransferase: hddC_2 (MSR1_25350).
